One subsystem of Arnold2014_fum2_Cold_Loopless_100220 (HAHerrmann/FluxSamplingCol0Fum2), a genome-scale metabolic model of Arabidopsis thaliana: 5 reactions and 12 genes.

- Glutamate + H+, proton => GABA, 4-Aminobutyrate + CO2, carbon dioxide in the cytosol. Glu decarboxylase (EC 4.1.1.15), encoded by 6*(GAD or GAD2 or GAD3 or GAD4 or GAD5).
- GABA, 4-Aminobutyrate + Pyruvate => Alanine + Succinate semialdehyde in the mitochondrion. GABA transaminase (EC 2.6.1.19), encoded by 2*(POP2). Closed in the default model.
- Nicotinamide adenine dinucleotide + Succinate semialdehyde + H2O, water => 2 H+, proton + Succinate + Nicotinamide adenine dinucleotide - reduced in the mitochondrion. SCA-SeA dehydrogenase (EC 1.2.1.24), encoded by 4*(ALDH5F1).
- Nicotinamide adenine dinucleotide + H2O, water + Glutamate => Nicotinamide adenine dinucleotide - reduced + alpha-Ketoglutarate, 2-Oxoglutarate + Ammonia + H+, proton in the mitochondrion. Glu dehydrogenase (EC 1.4.1.2), encoded by 6*(GDH1 or GDH2).
- GABA, 4-Aminobutyrate + alpha-Ketoglutarate, 2-Oxoglutarate => Succinate semialdehyde + Glutamate in the mitochondrion. GABA transaminase (EC 2.6.1.19), encoded by 2*(POP2).

Subsystem: glutamate degradation